Cardiolipin Biosynthesis CL(15:0/22:0/24:0/a-25:0) (SMP0222276)

Organism: Homo sapiens
Category: Metabolite Pathway / Metabolic

Description:
Cardiolipin (CL) is an important component of the inner mitochondrial membrane where it constitutes about 20% of the total lipid composition. It is essential for the optimal function of numerous enzymes that are involved in mitochondrial energy metabolism (Wikipedia). Cardiolipin biosynthesis occurs mainly in the mitochondria, but there also exists an alternative synthesis route for CDP-diacylglycerol that takes place in the endoplasmic reticulum. This second route may supplement this pathway. All membrane-localized enzymes are coloured dark green in the image. First, dihydroxyacetone phosphate (or glycerone phosphate) from glycolysis is used by the cytosolic enzyme glycerol-3-phosphate dehydrogenase [NAD(+)] to synthesize sn-glycerol 3-phosphate. Second, the mitochondrial outer membrane enzyme glycerol-3-phosphate acyltransferase esterifies an acyl-group to the sn-1 position of sn-glycerol 3-phosphate to form 1-acyl-sn-glycerol 3-phosphate (lysophosphatidic acid or LPA). Third, the enzyme 1-acyl-sn-glycerol-3-phosphate acyltransferase converts LPA into phosphatidic acid (PA or 1,2-diacyl-sn-glycerol 3-phosphate) by esterifying an acyl-group to the sn-2 position of the glycerol backbone. PA is then transferred to the inner mitochondrial membrane to continue cardiolipin synthesis. Fourth, magnesium-dependent phosphatidate cytidylyltransferase catalyzes the conversion of PA into CDP-diacylglycerol. Fifth, CDP-diacylglycerol--glycerol-3-phosphate 3-phosphatidyltransferase synthesizes phosphatidylglycerophosphate (PGP). Sixth, phosphatidylglycerophosphatase and protein-tyrosine phosphatase dephosphorylates PGP to form phosphatidylglycerol (PG). Last, cardiolipin synthase catalyzes the synthesis of cardiolipin by transferring a phosphatidyl group from a second CDP-diacylglycerol to PG. It requires a divalent metal cation cofactor.

Proteins:
Glycerol-3-phosphate dehydrogenase [NAD(+)], cytoplasmic (GPD1, P21695); 1-Acyl-sn-glycerol-3-phosphate acyltransferase epsilon (AGPAT5, Q9NUQ2); Phosphatidate cytidylyltransferase 2 (CDS2, O95674); CDP-diacylglycerol--glycerol-3-phosphate 3-phosphatidyltransferase, mitochondrial (PGS1, Q32NB8); Phosphatidylglycerophosphatase and protein-tyrosine phosphatase 1 (PTPMT1, Q8WUK0); Cardiolipin synthase (CRLS1, Q9UJA2); Glycerol-3-phosphate acyltransferase

Genes in the diagram:
GPAM

Metabolites:
CDP-DG(15:0/15:0); Coenzyme A; Cytidine monophosphate; Cytidine triphosphate; Dihydroxyacetone phosphate; Glycerol 3-phosphate; Hydrogen Ion; LysoPA(15:0/0:0); NAD; NADH; Oleoyl-CoA; PA(15:0/15:0); PG(16:0/16:0); PGP(15:0/15:0); Phosphate; Pyrophosphate; Tetradecanoyl-CoA ; Water

Reactions among these elements:
1. Dihydroxyacetone phosphate + NADH => Glycerol 3-phosphate + NAD; enzyme: Glycerol-3-phosphate dehydrogenase [NAD(+)], cytoplasmic (GPD1)
2. CDP-DG(15:0/15:0) + Glycerol 3-phosphate => PGP(15:0/15:0) + Cytidine monophosphate; enzyme: CDP-diacylglycerol--glycerol-3-phosphate 3-phosphatidyltransferase, mitochondrial

References:
PMID 16678169, PMID 21173190, PMID 22409430, PMID 16460752, PMID 24549054, PMID 7772607, PMID 14702039, PMID 17974005